A KEGG organism pathway
Organism: Shigella flexneri 301 (serotype 2a) (Prokaryotes > Bacteria > Enterobacteria > Shigella)
The steps and any description are KEGG's general ones. This genome's genes are matched to them by orthology.

Reactions:
* 5-Carboxy-2-pentenoyl-CoA => (3S)-3-Hydroxyadipyl-CoA. 5-Carboxy-2-pentenoyl-CoA + H2O <=> (3S)-3-Hydroxyadipyl-CoA (R06942, EC 4.2.1.17). Catalysed by 3-hydroxyacyl-CoA dehydrogenase / enoyl-CoA hydratase / 3-hydroxybutyryl-CoA epimerase: fadJ (SF2419); 3-hydroxyacyl-CoA dehydrogenase / enoyl-CoA hydratase / 3-hydroxybutyryl-CoA epimerase / enoyl-CoA isomerase: fadB (SF3922).
* (3S)-3-Hydroxyadipyl-CoA => 3-Oxoadipyl-CoA. (3S)-3-Hydroxyadipyl-CoA + NAD+ <=> 3-Oxoadipyl-CoA + NADH + H+ (R06941, EC 1.1.1.35). Catalysed by 3-hydroxyacyl-CoA dehydrogenase / enoyl-CoA hydratase / 3-hydroxybutyryl-CoA epimerase: fadJ; 3-hydroxyacyl-CoA dehydrogenase / enoyl-CoA hydratase / 3-hydroxybutyryl-CoA epimerase / enoyl-CoA isomerase: fadB.

The pathway described above: Caprolactam degradation - Shigella flexneri 301 (serotype 2a)
KEGG pathway sfl00930
Class: Metabolism > Xenobiotics biodegradation and metabolism
